One subsystem of output_orthofinder_from_LF82 (PaulineGHG/aucomana), a genome-scale metabolic model of an organism or community that the file does not name: 3 reactions and 3 genes.

reaction | equation | compartment | EC | gene rule | PMID
Phosphoglucomutase | α-D-glucopyranose 1-phosphate <=> D-glucopyranose 6-phosphate | cytosol | - | ECIAI1_0667 | -
1,4-alpha-glucan-branching enzyme | a (1→4)-α-D-glucan => a GlgE-glycogen | cytosol | - | ECIAI1_3578 | -
Trehalose-phosphatase | α,α-trehalose 6-phosphate + H2O => α,α-trehalose + phosphate | cytosol | - | ECIAI1_1982 | -

Genes: ECIAI1_0667, ECIAI1_3578, ECIAI1_1982

Subsystem: glycogen biosynthesis III (from alpha-maltose 1-phosphate)